One subsystem of SRR9206512.asm1 (Gibbons-Lab/2021_microbiome_course_data), a genome-scale metabolic model of an organism or community that the file does not name: 10 reactions and 6 genes.
The model file names no subsystems; reactions are grouped by the subsystem or pathway that their identifiers have in BiGG, VMH, KEGG or MetaCyc, so a group may be only a fragment of its pathway.

- L-Arginine [extracellular space] + ATP [cytosol] + H2O [cytosol] -> ADP [cytosol] + L-Arginine [cytosol] + H+ [cytosol] + Phosphate [cytosol]. L-arginine transport via ABC system (EC 3.6.3.21), encoded by k141_112_53 or k141_180_37 or k141_40_84.
- L-Asparagine [extracellular space] + ATP [cytosol] + H2O [cytosol] -> ADP [cytosol] + L-Asparagine [cytosol] + H+ [cytosol] + Phosphate [cytosol]. L-asparagine transport via ABC system, encoded by k141_112_53 or k141_180_37.
- ATP [cytosol] + Glycine [extracellular space] + H2O [cytosol] -> ADP [cytosol] + Glycine [cytosol] + H+ [cytosol] + Phosphate [cytosol]. Glycine transport via ABC system, encoded by k141_112_53 or k141_180_37.
- ATP [cytosol] + H2O [cytosol] + L-Lysine [extracellular space] -> ADP [cytosol] + H+ [cytosol] + L-Lysine [cytosol] + Phosphate [cytosol]. L-lysine transport via ABC system (EC 3.6.3.21), encoded by k141_112_53 or k141_180_37.
- ATP [cytosol] + H2O [cytosol] + Sodium [extracellular space] -> ADP [cytosol] + H+ [cytosol] + Sodium [cytosol] + Phosphate [cytosol]. NAabc, encoded by k141_189_9 or k141_99_36.
- ATP [cytosol] + H2O [cytosol] + L-Phenylalanine [extracellular space] -> ADP [cytosol] + H+ [cytosol] + L-Phenylalanine [cytosol] + Phosphate [cytosol]. PHEabc, encoded by k141_112_53 or k141_180_37.
- ATP [cytosol] + H2O [cytosol] + L-Serine [extracellular space] -> ADP [cytosol] + H+ [cytosol] + Phosphate [cytosol] + L-Serine [cytosol]. L-serine transport via ABC system, encoded by k141_112_53 or k141_180_37.
- ATP [cytosol] + H2O [cytosol] + L-Threonine [extracellular space] -> ADP [cytosol] + H+ [cytosol] + Phosphate [cytosol] + L-Threonine [cytosol]. L-threonine transport via ABC system, encoded by k141_112_53 or k141_12_6 or k141_180_37.
- ATP [cytosol] + H2O [cytosol] + L-Tryptophan [extracellular space] -> ADP [cytosol] + H+ [cytosol] + Phosphate [cytosol] + L-Tryptophan [cytosol]. TRPabc, encoded by k141_112_53 or k141_180_37.
- ATP [cytosol] + H2O [cytosol] + L-Tyrosine [extracellular space] -> ADP [cytosol] + H+ [cytosol] + Phosphate [cytosol] + L-Tyrosine [cytosol]. TYRabc, encoded by k141_112_53 or k141_180_37.

Subsystem: ATP-driven transport